One subsystem of AGORA2 Enterococcus faecalis B2535, a genome-scale metabolic model of Enterococcus faecalis B2535, version 2.01: 6 reactions and 7 genes.

1. Alanine glyoxylate aminotransferase (irreversible), EC 2.6.1.44
   L-alanine + glyoxylate → Glycine + Pyruvate  (cytosol)
   Genes: S9Y_RS17565 and S9Y_RS17565

2. Alanine Racemase, EC 5.1.1.1
   L-alanine ⇌ D-alanine  (cytosol)
   Genes: 1157358.3.812.peg

3. D-alanine--D-alanine ligase (EC 6.3.2.4)
   2 D-alanine + ATP → ADP + D-Alanyl-D-alanine + H+ + phosphate  (cytosol)

4. Argininosuccinate Lyase, EC 4.3.2.1
   N(omega)-(L-Arginino)succinate ⇌ L-arginine + Fumarate  (cytosol)
   Genes: 1157358.3.2201_25.peg

5. L-Asparagine Amidohydrolase / Cyanoamino Acid Metabolism / Nitrogen Metabolism Ec:3.5.1.1 Ec:3.5.1.38
   L-asparagine + H2O → L-aspartate + Ammonium  (cytosol)
   Genes: 1157358.3.1114_15.peg

6. Aspartate Transaminase, EC 2.6.1.1
   2-Oxoglutarate + L-aspartate ⇌ L-glutamate + Oxaloacetate  (cytosol)
   Genes: 1157358.3.157.peg or 1157358.3.2212.peg or 1157358.3.853.peg

Subsystem: Alanine and aspartate metabolism